Pathway: Glycerolipid metabolism - Beijerinckiaceae bacterium MG08
KEGG pathway bbai00561
Organism: Beijerinckiaceae bacterium MG08 (Prokaryotes > Bacteria > Alphaproteobacteria > unclassified Beijerinckiaceae)
Derived from the reference map by orthology, which does not show that the pathway is active here.
Only part of this genome's gene assignments is listed here.
Class: Metabolism > Lipid metabolism

[Reactions]
- Glycerol => sn-Glycerol 3-phosphate. ATP + Glycerol <=> ADP + sn-Glycerol 3-phosphate (R00847, EC 2.7.1.30). Catalysed by glycerol kinase: glpK (CU048_02440).
